A KEGG organism pathway
Organism: Escherichia coli O127:H6 E2348/69 (EPEC) (Prokaryotes > Bacteria > Enterobacteria > Escherichia)
The steps and any description are KEGG's general ones. This genome's genes are matched to them by orthology.

## Reaction sequence 1
Step 1: Chorismate <=> Isochorismate (R01717, EC 5.4.4.2). Catalysed by isochorismate synthase: entC (E2348C_0495); menaquinone-specific isochorismate synthase: menF (E2348C_2410).
Step 2: Isochorismate => 2-Succinyl-5-enolpyruvyl-6-hydroxy-3-cyclohexene-1-carboxylate. Isochorismate + 2-Oxoglutarate <=> 2-Succinyl-5-enolpyruvyl-6-hydroxy-3-cyclohexene-1-carboxylate + CO2 (R08165, EC 2.2.1.9). Catalysed by 2-succinyl-5-enolpyruvyl-6-hydroxy-3-cyclohexene-1-carboxylate synthase: menD (E2348C_2409).
Step 3: 2-Succinyl-5-enolpyruvyl-6-hydroxy-3-cyclohexene-1-carboxylate => (1R,6R)-6-Hydroxy-2-succinylcyclohexa-2,4-diene-1-carboxylate. 2-Succinyl-5-enolpyruvyl-6-hydroxy-3-cyclohexene-1-carboxylate <=> (1R,6R)-6-Hydroxy-2-succinylcyclohexa-2,4-diene-1-carboxylate + Pyruvate (R08166, EC 4.2.99.20). Catalysed by 2-succinyl-6-hydroxy-2,4-cyclohexadiene-1-carboxylate synthase: yfbB (E2348C_2408).
Step 4: (1R,6R)-6-Hydroxy-2-succinylcyclohexa-2,4-diene-1-carboxylate => 2-Succinylbenzoate. 2-Succinylbenzoate + H2O <=> (1R,6R)-6-Hydroxy-2-succinylcyclohexa-2,4-diene-1-carboxylate (R04031, EC 4.2.1.113). Catalysed by o-succinylbenzoate synthase: menC (E2348C_2406).
Step 5: 2-Succinylbenzoate => 2-Succinylbenzoyl-CoA. ATP + 2-Succinylbenzoate + CoA <=> AMP + Diphosphate + 2-Succinylbenzoyl-CoA (R04030, EC 6.2.1.26). Catalysed by o-succinylbenzoate---CoA ligase: menE (E2348C_2405).
Step 6: 2-Succinylbenzoyl-CoA <=> 1,4-Dihydroxy-2-naphthoyl-CoA. 2-Succinylbenzoyl-CoA <=> 1,4-Dihydroxy-2-naphthoyl-CoA + H2O (R07263, EC 4.1.3.36). Catalysed by naphthoate synthase: menB (E2348C_2407).
Step 7: 1,4-Dihydroxy-2-naphthoyl-CoA => 1,4-Dihydroxy-2-naphthoate. 1,4-Dihydroxy-2-naphthoyl-CoA + H2O <=> 1,4-Dihydroxy-2-naphthoate + CoA (R07262, EC 3.1.2.28). Catalysed by 1,4-dihydroxy-2-naphthoyl-CoA hydrolase: ydiI (E2348C_1771).
Step 8: 1,4-Dihydroxy-2-naphthoate + all-trans-Polyprenyl diphosphate => Demethylmenaquinol. all-trans-Polyprenyl diphosphate + 1,4-Dihydroxy-2-naphthoate <=> Demethylmenaquinol + Diphosphate + CO2 (R10757, EC 2.5.1.74). Catalysed by 1,4-dihydroxy-2-naphthoate polyprenyltransferase: menA (E2348C_4234).
Step 9: Demethylmenaquinol => Menaquinol. Demethylmenaquinol + S-Adenosyl-L-methionine <=> Menaquinol + S-Adenosyl-L-homocysteine (R09736, EC 2.1.1.163). Catalysed by demethylmenaquinone methyltransferase / 2-methoxy-6-polyprenyl-1,4-benzoquinol methylase: ubiE (E2348C_4147).

## Reaction sequence 2
Step 1: Chorismate <=> 4-Hydroxybenzoate. 4-Hydroxybenzoate + Pyruvate <=> Chorismate (R01302, EC 4.1.3.40). Catalysed by chorismate lyase: ubiC (E2348C_4354).
Step 2: 4-Hydroxybenzoate + all-trans-Polyprenyl diphosphate => 4-Hydroxy-3-polyprenylbenzoate. all-trans-Polyprenyl diphosphate + 4-Hydroxybenzoate <=> 4-Hydroxy-3-polyprenylbenzoate + Diphosphate (R05000, EC 2.5.1.39). Catalysed by 4-hydroxybenzoate polyprenyltransferase: ubiA (E2348C_4355).
Step 3: 4-Hydroxy-3-polyprenylbenzoate => 2-Polyprenylphenol. 2-Polyprenylphenol + CO2 <=> 4-Hydroxy-3-polyprenylbenzoate (R04985, EC 4.1.1.98). Catalysed by 4-hydroxy-3-polyprenylbenzoate decarboxylase: ubiD (E2348C_4155); flavin prenyltransferase: ubiX (E2348C_2451), E2348C_3009.
Step 4: 2-Polyprenylphenol => 2-Polyprenyl-6-hydroxyphenol. 2-Polyprenylphenol + NADPH + H+ + Oxygen <=> 2-Polyprenyl-6-hydroxyphenol + NADP+ + H2O (R08768, EC 1.14.13.240). Catalysed by 2-polyprenylphenol 6-hydroxylase: visC (E2348C_3158).
Step 5: 2-Polyprenyl-6-hydroxyphenol => 2-Polyprenyl-6-methoxyphenol. 2-Polyprenyl-6-hydroxyphenol + S-Adenosyl-L-methionine <=> 2-Polyprenyl-6-methoxyphenol + S-Adenosyl-L-homocysteine (R08769, EC 2.1.1.222). Catalysed by 2-polyprenyl-6-hydroxyphenyl methylase / 3-demethylubiquinone-9 3-methyltransferase: ubiG (E2348C_2376).
Step 6: 2-Polyprenyl-6-methoxyphenol => 2-Methoxy-6-all-trans-polyprenyl-1,4-benzoquinol. 2-Polyprenyl-6-methoxyphenol + Oxygen <=> 2-Methoxy-6-all-trans-polyprenyl-1,4-benzoquinol + H2O (R12658, EC 1.14.13.-). Catalysed by 2-octaprenyl-6-methoxyphenol hydroxylase: ubiH (E2348C_3159).
Step 7: 2-Methoxy-6-all-trans-polyprenyl-1,4-benzoquinol => 5-Methoxy-2-methyl-3-(all-trans-polyprenyl)benzene-1,4-diol. S-Adenosyl-L-methionine + 2-Methoxy-6-all-trans-polyprenyl-1,4-benzoquinol <=> S-Adenosyl-L-homocysteine + 5-Methoxy-2-methyl-3-(all-trans-polyprenyl)benzene-1,4-diol (R09737, EC 2.1.1.201). Catalysed by demethylmenaquinone methyltransferase / 2-methoxy-6-polyprenyl-1,4-benzoquinol methylase: ubiE.
Step 8: 5-Methoxy-2-methyl-3-(all-trans-polyprenyl)benzene-1,4-diol => 3-Demethylubiquinol. 5-Methoxy-2-methyl-3-(all-trans-polyprenyl)benzene-1,4-diol + Reduced acceptor + Oxygen <=> 3-Demethylubiquinol + Acceptor + H2O (R12067, EC 1.14.99.60). Catalysed by 3-demethoxyubiquinol 3-hydroxylase: ubiF (E2348C_0555).
Step 9: 3-Demethylubiquinol => Ubiquinol. S-Adenosyl-L-methionine + 3-Demethylubiquinol <=> S-Adenosyl-L-homocysteine + Ubiquinol (R12657, EC 2.1.1.64). Catalysed by 2-polyprenyl-6-hydroxyphenyl methylase / 3-demethylubiquinone-9 3-methyltransferase: ubiG.

## Reaction sequence 3
Step 1: Chorismate <=> 4-Hydroxybenzoate. Reaction R01302 (ubiC), as in step 1 of reaction sequence 2.
Step 2: 4-Hydroxybenzoate + all-trans-Polyprenyl diphosphate => 4-Hydroxy-3-polyprenylbenzoate. Reaction R05000 (ubiA), as in step 2 of reaction sequence 2.
Step 3: 4-Hydroxy-3-polyprenylbenzoate => 2-Polyprenylphenol. Reaction R04985 (ubiD, ubiX, E2348C_3009), as in step 3 of reaction sequence 2.
Step 4: 2-Polyprenylphenol => 2-Polyprenyl-6-hydroxyphenol. 2-Polyprenylphenol + Prephenate + Acceptor <=> 2-Polyprenyl-6-hydroxyphenol + Phenylpyruvate + CO2 + Reduced acceptor (R13439, EC 1.97.1.15). Catalysed by 2-(all-trans-polyprenyl)phenol 6-hydroxylase (prephenate) UbiU: yhbU (E2348C_3439); 2-(all-trans-polyprenyl)phenol 6-hydroxylase (prephenate) UbiV: yhbV (E2348C_3440).
Step 5: 2-Polyprenyl-6-hydroxyphenol => 2-Polyprenyl-6-methoxyphenol. Reaction R08769 (ubiG), as in step 5 of reaction sequence 2.
Step 6: 2-Polyprenyl-6-methoxyphenol => 2-Methoxy-6-all-trans-polyprenyl-1,4-benzoquinol. 2-Polyprenyl-6-methoxyphenol + Prephenate + Acceptor <=> 2-Methoxy-6-all-trans-polyprenyl-1,4-benzoquinol + Phenylpyruvate + CO2 + Reduced acceptor (R13440, EC 1.97.1.15). Catalysed by 2-(all-trans-polyprenyl)phenol 6-hydroxylase (prephenate) UbiU: yhbU; 2-(all-trans-polyprenyl)phenol 6-hydroxylase (prephenate) UbiV: yhbV.
Step 7: 2-Methoxy-6-all-trans-polyprenyl-1,4-benzoquinol => 5-Methoxy-2-methyl-3-(all-trans-polyprenyl)benzene-1,4-diol. Reaction R09737 (ubiE), as in step 7 of reaction sequence 2.
Step 8: 5-Methoxy-2-methyl-3-(all-trans-polyprenyl)benzene-1,4-diol => 3-Demethylubiquinol. 5-Methoxy-2-methyl-3-(all-trans-polyprenyl)benzene-1,4-diol + Prephenate + Acceptor <=> 3-Demethylubiquinol + Phenylpyruvate + CO2 + Reduced acceptor (R13441, EC 1.97.1.15). Catalysed by 2-(all-trans-polyprenyl)phenol 6-hydroxylase (prephenate) UbiU: yhbU; 2-(all-trans-polyprenyl)phenol 6-hydroxylase (prephenate) UbiV: yhbV.
Step 9: 3-Demethylubiquinol => Ubiquinol. Reaction R12657 (ubiG), as in step 9 of reaction sequence 2.

## Further reactions
  Phylloquinone => Phylloquinol. Phylloquinone + NADH + H+ <=> Phylloquinol + NAD+ (R03816, EC 1.6.5.2). Catalysed by NAD(P)H dehydrogenase (quinone): wrbA (E2348C_1055); NAD(P)H dehydrogenase (quinone): ytfG (E2348C_4542).
  Links 2-Polyprenyl-3-methyl-6-methoxy-1,4-benzoquinone and 2-Polyprenyl-3-methyl-5-hydroxy-6-methoxy-1,4-benzoquinone. 2-Polyprenyl-3-methyl-6-methoxy-1,4-benzoquinone + Reduced acceptor + Oxygen <=> 2-Polyprenyl-3-methyl-5-hydroxy-6-methoxy-1,4-benzoquinone + Acceptor + H2O (R08775, EC 1.14.13.-). Catalysed by 3-demethoxyubiquinol 3-hydroxylase: ubiF.
  Menaquinone => Menaquinol. Menaquinone + H+ + NADH <=> Menaquinol + NAD+ (R02964, EC 1.6.5.2). Catalysed by NAD(P)H dehydrogenase (quinone): wrbA; NAD(P)H dehydrogenase (quinone): ytfG.
  2-Polyprenyl-6-methoxyphenol + Oxygen <=> 2-Polyprenyl-6-methoxy-1,4-benzoquinone + H2O (R08773, EC 1.14.13.-). Catalysed by 2-octaprenyl-6-methoxyphenol hydroxylase: ubiH.
  2-Polyprenyl-6-methoxy-1,4-benzoquinone + S-Adenosyl-L-methionine <=> 2-Polyprenyl-3-methyl-6-methoxy-1,4-benzoquinone + S-Adenosyl-L-homocysteine (R08774). Catalysed by demethylmenaquinone methyltransferase / 2-methoxy-6-polyprenyl-1,4-benzoquinol methylase: ubiE.

## Other genes on the map
  yhbT (E2348C_3438): predicted lipid carrier protein [K24843]

## Compounds on the reference map, across all species
L-Tyrosine; 4-Hydroxybenzoate; p-Coumaroyl-CoA; Chorismate; Geranyl diphosphate; Geranylgeranyl diphosphate; Ubiquinol; Ubiquinone; trans-Cinnamate; Homogentisate; 4-Coumarate; Menaquinone; Isochorismate; 3-(4-Hydroxyphenyl)pyruvate; Phylloquinone; alpha-Tocopherol; gamma-Tocopherol; 2-Succinylbenzoate; 4-Hydroxybenzoyl-CoA; 2-Succinylbenzoyl-CoA; Phylloquinol; 1,4-Dihydroxy-2-naphthoate; (R)-3-(4-Hydroxyphenyl)lactate; 4-(beta-D-Glucosyloxy)benzoate; all-trans-Nonaprenyl diphosphate; Phytyl diphosphate; 2-Polyprenylphenol; (1R,6R)-6-Hydroxy-2-succinylcyclohexa-2,4-diene-1-carboxylate; Menaquinol; all-trans-Polyprenyl diphosphate; 4-Hydroxy-3-polyprenylbenzoate; Vitamin K1 epoxide; Spirodilactone; Geranylhydroquinone; 2-Phytyl-1,4-naphthoquinone; delta-Tocopherol; beta-Tocopherol; alpha-Tocotrienol; beta-Tocotrienol; gamma-Tocotrienol; delta-Tocotrienol; 1,4-Dihydroxy-2-naphthoyl-CoA; 2-Methyl-6-phytylquinol; 2,3-Dimethyl-5-phytylquinol; 2-Succinyl-5-enolpyruvyl-6-hydroxy-3-cyclohexene-1-carboxylate; Plastoquinol-9; Futalosine; Dehypoxanthine futalosine; Cyclic dehypoxanthine futalosine; 1,4-Dihydroxy-6-naphthoate; Shikonin; 2-Polyprenyl-6-hydroxyphenol; 2-Polyprenyl-6-methoxyphenol; 3,4-Dihydroxy-5-polyprenylbenzoate; 3-Methoxy-4-hydroxy-5-polyprenylbenzoate; 2-Polyprenyl-3-methyl-6-methoxy-1,4-benzoquinone; 2-Polyprenyl-3-methyl-5-hydroxy-6-methoxy-1,4-benzoquinone; 2-Methyl-6-solanyl-1,4-benzoquinol; Geranyl-hydroxybenzoate; 3''-Hydroxy-geranylhydroquinone; Deoxyshikonin; Dihydroechinofuran; Dihydroshikonofuran; Demethylmenaquinol; 2-Methoxy-6-all-trans-polyprenyl-1,4-benzoquinol; 5-Methoxy-2-methyl-3-(all-trans-polyprenyl)benzene-1,4-diol; 2,3-Epoxymenaquinone; 6-Geranylgeranyl-2-methylbenzene-1,4-diol; 6-Geranylgeranyl-2,3-dimethylbenzene-1,4-diol; 3-[(1-Carboxyvinyl)oxy]benzoate; 6-Amino-6-deoxyfutalosine; Demethylphylloquinol; 3-Demethylubiquinol; 2-Carboxy-1,4-naphthoquinone

This pathway is Ubiquinone and other terpenoid-quinone biosynthesis - Escherichia coli O127:H6 E2348/69 (EPEC).
KEGG pathway ecg00130
Class: Metabolism > Metabolism of cofactors and vitamins

Ubiquinone (UQ), also called coenzyme Q, and plastoquinone (PQ) are electron carriers in oxidative phosphorylation and photosynthesis, respectively. The quinoid nucleus of ubiquinone is derived from the shikimate pathway; 4-hydroxybenzoate is directly formed from chorismate in bacteria, while it can be formed from either chorismate or tyrosine in yeast. The following biosynthesis of terpenoid moiety involves reactions of prenylation, decarboxylation, and three hydroxylations alternating with three methylations. The order of these reactions are somewhat different between bacteria and yeast. Phylloquinone (vitamin K1), menaquinone (vitamin K2), and tocopherol (vitamin E) are fat-soluble vitamins. Phylloquinone is a compound present in all photosynthetic plants serving as a cofactor for photosystem I-mediated electron transport. Menaquinone is an obligatory component of the electron-transfer pathway in bacteria.

## Modules complete in this genome
  Menaquinone biosynthesis, chorismate (+ polyprenyl-PP) => menaquinol (M00116)
  Ubiquinone biosynthesis, prokaryotes, chorismate (+ polyprenyl-PP) => ubiquinol (M00117)
  Ubiquinone biosynthesis, O2-independent, prokaryotes, chorismate (+ polyprenyl-PP) => ubiquinol (M00989)

## Related pathways
  Oxidative phosphorylation; Phenylalanine, tyrosine and tryptophan biosynthesis; Terpenoid backbone biosynthesis
